# Selenocompound metabolism - Brevibacillus sp. NSP2.1
KEGG pathway brep00450
Organism: Brevibacillus sp. NSP2.1 (Prokaryotes > Bacteria > Bacilli > Brevibacillus)
The steps and any description are KEGG's general ones. This genome's genes are matched to them by orthology.
Only part of this genome's gene assignments is listed here.
Class: Metabolism > Metabolism of other amino acids

Reactions
* Selenate => Adenylyl selenate. ATP + Selenate <=> Diphosphate + Adenylyl selenate (R04929, EC 2.7.7.4). Catalysed by sulfate adenylyltransferase: sat (M655_007725), sat (M655_019475).
* Selenohomocysteine => L-Selenomethionine. Selenohomocysteine + 5-Methyltetrahydropteroyltri-L-glutamate <=> L-Selenomethionine + Tetrahydropteroyltri-L-glutamate (R09365, EC 2.1.1.13, 2.1.1.14). Catalysed by 5-methyltetrahydrofolate--homocysteine methyltransferase: metH (M655_016610); 5-methyltetrahydropteroyltriglutamate--homocysteine methyltransferase: metE (M655_012990).
